Reactions with no subsystem in Acinetobacter baumannii OIFC111
Subsystem of AGORA2 Acinetobacter baumannii OIFC111, a genome-scale metabolic model of Acinetobacter baumannii OIFC111, version 2.01. It holds 19 reactions and 7 genes.

1. ATP synthase (four protons for one ATP), periplasmatic
   ADP [cytosol] + 4 H+ [periplasm] + phosphate [cytosol] -> ATP [cytosol] + H2O [cytosol] + 3 H+ [cytosol]

2. cytochrome oxidase bd (ubiquinol-8: 2 protons), periplasmatic
   2 H+ [cytosol] + 0.5 O2 [cytosol] + Ubiquinol-8 [cytosol] -> H2O [cytosol] + 2 H+ [periplasm] + Ubiquinone-8 [cytosol]

3. FMNH2-dependent monooxygenase, EC 1.14.14.5
   Reduced FMN + Isethionic acid + O2 -> FMN + glycolaldehyde + H2O + H+ + Sulfite  (cytosol)
   Genes: ACIN5111_RS18140

4. FMNH2-dependent monooxygenase (methanesulfonate), EC 1.14.14.34, 1.14.14.5, 1.14.14.
   Reduced FMN + methanesulfonate + O2 -> formaldehyde + FMN + H2O + H+ + Sulfite  (cytosol)
   Genes: ACIN5111_RS18140

5. FMNH2-dependent monooxygenase (ethanesulfonate)
   ethanesulfonate + Reduced FMN + O2 -> Acetaldehyde + FMN + H2O + H+ + Sulfite  (cytosol)
   Genes: ACIN5111_RS18140

6. FMNH2-dependent monooxygenase (butanesulfonate), EC 1.14.14.5
   butanesulfonate + Reduced FMN + O2 -> Butanal + FMN + H2O + H+ + Sulfite  (cytosol)
   Genes: ACIN5111_RS18140

7. FMN-dependent monooxygenase (hexanesulfonate)
   Reduced FMN + hexanesulfonate + O2 -> FMN + H2O + H+ + hexanal + Sulfite  (cytosol)
   Genes: ACIN5111_RS18140

8. FMNH2-dependent monooxygenase (sulfoacetate)
   Reduced FMN + O2 + sulfoacetate -> FMN + glyoxylate + H2O + H+ + Sulfite  (cytosol)
   Genes: ACIN5111_RS18140

9. ferredoxin oxidoreductase, EC 1.18.1.2
   Reduced ferredoxin + NADP+ <-> Oxidized ferredoxin + H+ + NADPH  (cytosol)
   Genes: ACIN5111_RS06805 or ACIN5111_RS05320

10. hydrogenase (ubiquinone-8: 2 protons), periplasmatic
   Hydrogen [cytosol] + 2 H+ [cytosol] + Ubiquinone-8 [cytosol] -> 2 H+ [periplasm] + Ubiquinol-8 [cytosol]

11. NADH dehydrogenase (ubiquinone-8 ), EC 1.6.5.3
   H+ + NADH + Ubiquinone-8 -> NAD+ + Ubiquinol-8  (cytosol)
   Genes: ACIN5111_RS10080 or ACIN5111_RS21005

12. NADH dehydrogenase (ubiquinone-8 & 3.5 protons), periplasmatic
   4.5 H+ [cytosol] + NADH [cytosol] + Ubiquinone-8 [cytosol] -> 3.5 H+ [periplasm] + NAD+ [cytosol] + Ubiquinol-8 [cytosol]

13. NADH dehydrogenase (demethylmenaquinone-8 & 0 protons), EC 1.6.5.3
   2-Demethylmenaquinone 8 + H+ + NADH -> 2-Demethylmenaquinol 8 + NAD+  (cytosol)
   Genes: ACIN5111_RS10080 or ACIN5111_RS21005

14. nitrite Reductase (NADH), EC 1.7.1.15
   5 H+ + 3 NADH + Nitrite -> 2 H2O + 3 NAD+ + Ammonium  (cytosol)
   Genes: 903935.3.293_49.peg or 903935.3.294_49.peg

15. Nitrite reductase (NADP), EC 1.7.1.4
   5 H+ + 3 NADPH + Nitrite -> 2 H2O + 3 NADP+ + Ammonium  (cytosol)
   Genes: 903935.3.293_49.peg or 903935.3.294_49.peg

16. Cytochrome oxidase, proton pump (Menaquinol), periplasmatic
   4 H+ [cytosol] + Menaquinol 8 [cytosol] + 0.5 O2 [cytosol] -> H2O [cytosol] + 4 H+ [periplasm] + Menaquinone 8 [cytosol]

17. NADH dehydrogenase (menaquinone-8 & 0 protons), EC 1.6.5.3
   H+ + Menaquinone 8 + NADH -> Menaquinol 8 + NAD+  (cytosol)
   Genes: ACIN5111_RS21005 or ACIN5111_RS10080

18. cytochrome oxidase bd (menaquinol-8: 2 protons), periplasmatic
   2 H+ [cytosol] + Menaquinol 8 [cytosol] + 0.5 O2 [cytosol] -> H2O [cytosol] + 2 H+ [periplasm] + Menaquinone 8 [cytosol]

19. bio1
   0.0030965 10-Formyltetrahydrofolate + 0.0030965 2-Demethylmenaquinone 8 + 0.0030965 5-Methyltetrahydrofolate + 0.0030965 acyl carrier protein + 0.025011 Peptidoglycan polymer (n subunits) + 0.0030965 Adenosylcobalamin + 0.42793 L-alanine + 0.0030965 S-Adenosyl-L-methionine + 0.2467 L-arginine + 0.20083 L-asparagine + 0.20083 L-aspartate + 40.1102 ATP + 0.0030965 calcium(2+) + 0.0030965 Chloride + 0.010648 cardiolipin (tetraoctadecanoyl, n-C18:0) + 0.010648 cardiolipin (14-methyl-hexadecanoyl, anteiso-C17) + 0.010648 cardiolipin (15-methyl-hexadecanoyl, iso-C17) + 0.0030965 CoA + 0.0030965 Co2+ + 0.025011 core oligosaccharide lipid A + 0.084104 CTP + 0.0030965 Cu2+ + 0.076147 L-cysteine + 0.019515 dATP + 0.01253 dCTP + 0.01253 dGTP + DNA replication + 0.02504 dTDP-L-rhamnose + 0.019515 dTTP + 0.0030965 FAD + 0.0030965 Fe2+ + 0.0030965 Fe3+ + 0.21909 L-glutamine + 0.21909 L-glutamate + 0.50987 Glycine + 0.0030965 Reduced glutathione + 0.13541 GTP + 35.5403 H2O + 0.079264 L-histidine + 0.2418 L-isoleucine + 0.0030965 potassium + 0.02504 KDO(2)-lipid IV(A) with laurate + 0.37539 L-leucine + 0.28544 L-lysine + 0.1278 L-methionine + 0.0030965 magnesium + 0.0030965 Mn2+ + 0.0030965 Menaquinone 8 + 0.0030965 NAD+ + 0.0030965 NADP+ + 0.010648 phosphatidylethanolamine (dioctadecanoyl, n-C18:0) + 0.010648 Phosphatidylethanolamine (14-methyl-hexadecanoyl, anteiso-C17) + 0.010648 Phosphatidylethanolamine (15-methyl-hexadecanoyl, iso-C17) + 0.010648 Phosphatidylglycerol (dioctadecanoyl, n-C18:0) + 0.010648 Phosphatidylglycerol (14-methyl-hexadecanoyl, anteiso-C17) + 0.010648 Phosphatidylglycerol (15-methyl-hexadecanoyl, iso-C17) + 0.15452 L-phenylalanine + 0.0030965 Protoheme + 0.18435 L-proline + Protein biosynthesis + 0.0030965 Putrescine + 0.0030965 Pyridoxal 5-phosphate + 0.0030965 Ubiquinone-8 + 0.0030965 Riboflavin + RNA transcription + 0.17946 L-serine + 0.0030965 Siroheme + 0.0030965 sulfate + 0.0030965 Spermidine + 0.0030965 5,6,7,8-Tetrahydrofolate + 0.0030965 Thiamine diphosphate + 0.21107 L-threonine + 0.047202 L-tryptophan + 0.12068 L-tyrosine + 0.025011 Undecaprenyl diphosphate + 0.090832 UTP + 0.35223 L-valine + 0.0030965 Zinc -> 0.025011 Peptidoglycan polymer (n-1 subunits) + 40 ADP + 0.0030965 apoprotein + Produced biomass + 0.0030965 Cobinamide + 0.0030965 5,6-Dimethylbenzimidazole + 40 H+ + 39.9969 phosphate + 0.48461 Diphosphate  (cytosol)